Pantothenate and CoA biosynthesis - Candidatus Karelsulcia muelleri ML
KEGG pathway smum00770
Organism: Candidatus Karelsulcia muelleri ML (Prokaryotes > Bacteria > Bacteroidota > Karelsulcia)
Derived from the reference map by orthology, which does not show that the pathway is active here.
Class: Metabolism > Metabolism of cofactors and vitamins

Reactions:
- L-Valine <=> 3-Methyl-2-oxobutanoic acid. L-Valine + 2-Oxoglutarate <=> 3-Methyl-2-oxobutanoic acid + L-Glutamate (R01214, EC 2.6.1.42). Catalysed by branched-chain amino acid aminotransferase: ilvE (SMML_v1c00580).
- Pyruvate => (S)-2-Acetolactate. (S)-2-Acetolactate + CO2 <=> 2 Pyruvate (R00226, EC 2.2.1.6). Catalysed by acetolactate synthase I/II/III large subunit: ilvB (SMML_v1c01890).
- (S)-2-Acetolactate => (R)-2,3-Dihydroxy-3-methylbutanoate. (R)-2,3-Dihydroxy-3-methylbutanoate + NADP+ <=> (S)-2-Acetolactate + NADPH + H+ (R04439, EC 1.1.1.86). Catalysed by ketol-acid reductoisomerase: ilvC (SMML_v1c01870).
- (R)-2,3-Dihydroxy-3-methylbutanoate => 3-Methyl-2-oxobutanoic acid. (R)-2,3-Dihydroxy-3-methylbutanoate <=> 3-Methyl-2-oxobutanoic acid + H2O (R04441, EC 4.2.1.9). Catalysed by dihydroxy-acid dehydratase: ilvD (SMML_v1c01900).

Compounds on the reference map, across all species:
CoA; Pyruvate; L-Aspartate; Adenosine 3',5'-bisphosphate; L-Cysteine; beta-Alanine; Uracil; 3-Methyl-2-oxobutanoic acid; L-Valine; Acyl-carrier protein; 5,6-Dihydrouracil; (R)-Pantoate; Spermine; Pantetheine; Pantothenate; Dephospho-CoA; 2-Dehydropantoate; (R)-4-Dehydropantoate; (R)-3,3-Dimethylmalate; Pantetheine 4'-phosphate; 3-Ureidopropionate; D-4'-Phosphopantothenate; Apo-[acyl-carrier protein]; N-((R)-Pantothenoyl)-L-cysteine; (R)-2,3-Dihydroxy-3-methylbutanoate; (R)-4'-Phosphopantothenoyl-L-cysteine; 3-Aminopropanal; Pantothenol; (S)-2-Acetolactate; (R)-4-Phosphopantoate

Related pathways:
- Glycolysis / Gluconeogenesis; Alanine, aspartate and glutamate metabolism; Cysteine and methionine metabolism
